D-Alanine metabolism in Ralstonia pickettii 12J
Subsystem of KBase model GCF_000020205.1, a genome-scale metabolic model of Ralstonia pickettii 12J. It holds 3 reactions and 2 genes.
The model file names no subsystems; reactions are grouped by the subsystem or pathway that their identifiers have in BiGG, VMH, KEGG or MetaCyc, so a group may be only a fragment of its pathway.

1. alanine racemase (rxn00283_c0), EC 5.1.1.1
   L-Alanine ⇌ D-Alanine  (cytosol)
   Genes: RPIC_RS06180

2. D-Alanine:2-oxoglutarate aminotransferase (rxn00849_c0), EC 2.6.1.21
   2-Oxoglutarate + D-Alanine ⇌ Pyruvate + D-Glutamate  (cytosol)
   Genes: RPIC_RS22375

3. D-AlanineD-Alanine ligase (ADP-forming) (rxn00851_c0), EC 6.3.2.4
   ATP + 2 D-Alanine → ADP + Phosphate + H+ + Ala-Ala  (cytosol)

Genes: RPIC_RS22375, RPIC_RS06180